# Purine metabolism - Helicobacter pylori B8
KEGG pathway hpl00230
Organism: Helicobacter pylori B8 (Prokaryotes > Bacteria > Campylobacterota > Helicobacter)
The steps and any description are KEGG's general ones. This genome's genes are matched to them by orthology.
Class: Metabolism > Nucleotide metabolism

Guanine ribonucleotide biosynthesis, IMP => GDP,GTP (module M00050, complete in this genome):
Step 1: IMP => Xanthosine 5'-phosphate. IMP + NAD+ + H2O <=> Xanthosine 5'-phosphate + NADH + H+ (R01130, EC 1.1.1.205). Catalysed by IMP dehydrogenase: guaB (HPB8_1038).
Step 2: Xanthosine 5'-phosphate => GMP. ATP + Xanthosine 5'-phosphate + Ammonia <=> AMP + Diphosphate + GMP (R01230, EC 6.3.5.2). Catalysed by GMP synthase (glutamine-hydrolysing): guaA (HPB8_461). Alternatively: ATP + Xanthosine 5'-phosphate + L-Glutamine + H2O <=> AMP + Diphosphate + GMP + L-Glutamate (R01231, EC 6.3.5.2). Catalysed by GMP synthase (glutamine-hydrolysing): guaA.
Step 3: GMP <=> GDP. ATP + GMP <=> ADP + GDP (R00332, EC 2.7.4.8). Catalysed by guanylate kinase: gmk (HPB8_1244).
Step 4: GDP <=> GTP. ATP + GDP <=> ADP + GTP (R00330, EC 2.7.4.6). Catalysed by nucleoside-diphosphate kinase: ndk (HPB8_1369).

Adenine ribonucleotide biosynthesis, IMP => ADP,ATP (module M00049, complete in this genome):
Step 1: IMP => N6-(1,2-Dicarboxyethyl)-AMP. GTP + IMP + L-Aspartate <=> GDP + Orthophosphate + N6-(1,2-Dicarboxyethyl)-AMP (R01135, EC 6.3.4.4). Catalysed by adenylosuccinate synthase: purA (HPB8_1308).
Step 2: N6-(1,2-Dicarboxyethyl)-AMP => AMP. N6-(1,2-Dicarboxyethyl)-AMP <=> Fumarate + AMP (R01083, EC 4.3.2.2). Catalysed by adenylosuccinate lyase: purB (HPB8_392).
Step 3: AMP <=> ADP. ATP + AMP <=> 2 ADP (R00127, EC 2.7.4.3). Catalysed by adenylate kinase: adk (HPB8_816).
Step 4: ADP <=> ATP. ATP + NDP <=> ADP + Nucleoside triphosphate (R00331, EC 2.7.4.6). Catalysed by nucleoside-diphosphate kinase: ndk.

Deoxyribonucleotide biosynthesis, ADP/GDP/CDP/UDP => dATP/dGTP/dCTP/dUTP (module M00053, complete in this genome):
Step 1: ADP => dADP. dADP + Thioredoxin disulfide + H2O <=> Thioredoxin + ADP (R02017, EC 1.17.4.1). Catalysed by ribonucleoside-diphosphate reductase alpha chain: nrdA (HPB8_882); ribonucleoside-diphosphate reductase beta chain: nrdB (HPB8_413).
Step 2: dADP <=> dATP. ATP + dADP <=> ADP + dATP (R01137, EC 2.7.4.6). Catalysed by nucleoside-diphosphate kinase: ndk.
Step 3: New starting compound: GDP => dGDP. dGDP + Thioredoxin disulfide + H2O <=> GDP + Thioredoxin (R02019, EC 1.17.4.1). Catalysed by ribonucleoside-diphosphate reductase alpha chain: nrdA; ribonucleoside-diphosphate reductase beta chain: nrdB.
Step 4: dGDP <=> dGTP. ATP + dGDP <=> ADP + dGTP (R01857, EC 2.7.4.6). Catalysed by nucleoside-diphosphate kinase: ndk.
Step 5: New starting compound: CDP => dCDP. dCDP + Thioredoxin disulfide + H2O <=> Thioredoxin + CDP (R02024, EC 1.17.4.1). Catalysed by ribonucleoside-diphosphate reductase alpha chain: nrdA; ribonucleoside-diphosphate reductase beta chain: nrdB.
Step 6: dCDP => dCTP. ATP + dCDP <=> ADP + dCTP (R02326, EC 2.7.4.6). Catalysed by nucleoside-diphosphate kinase: ndk.
Step 7: New starting compound: UDP => dUDP. dUDP + Thioredoxin disulfide + H2O <=> Thioredoxin + UDP (R02018, EC 1.17.4.1). Catalysed by ribonucleoside-diphosphate reductase alpha chain: nrdA; ribonucleoside-diphosphate reductase beta chain: nrdB.
Step 8: dUDP => dUTP. ATP + dUDP <=> ADP + dUTP (R02331, EC 2.7.4.6). Catalysed by nucleoside-diphosphate kinase: ndk.

Guanine ribonucleotide degradation, GMP => Urate (module M00959, partly present):
Step 1: GMP => Guanosine. GMP + H2O <=> Guanosine + Orthophosphate (R01227, EC 3.1.3.5). Catalysed by 5'/3'-nucleotidase: surE (HPB8_619).
Step 2: Guanosine <=> Guanine. Guanosine + Orthophosphate <=> Guanine + alpha-D-Ribose 1-phosphate (R02147, EC 2.4.2.1). Catalysed by purine-nucleoside phosphorylase: deoD (HPB8_314).
Step 3: Guanine => Xanthine. Reaction R01676. No gene is listed for this step.
Step 4: Xanthine => Urate. Reaction R02103 or R02107. No gene is listed for this step.

Further reactions:
5-Phosphoribosylamine => 5'-Phosphoribosylglycinamide. ATP + 5-Phosphoribosylamine + Glycine <=> ADP + Orthophosphate + 5'-Phosphoribosylglycinamide (R04144, EC 6.3.4.13). Catalysed by phosphoribosylamine---glycine ligase: purD (HPB8_270).
1-(5'-Phosphoribosyl)-5-amino-4-(N-succinocarboxamide)-imidazole <=> 1-(5'-Phosphoribosyl)-5-amino-4-imidazolecarboxamide. 1-(5'-Phosphoribosyl)-5-amino-4-(N-succinocarboxamide)-imidazole <=> Fumarate + 1-(5'-Phosphoribosyl)-5-amino-4-imidazolecarboxamide (R04559, EC 4.3.2.2). Catalysed by adenylosuccinate lyase: purB.
IMP => Inosine. IMP + H2O <=> Inosine + Orthophosphate (R01126, EC 3.1.3.5). Catalysed by 5'/3'-nucleotidase: surE.
AMP => Adenosine. AMP + H2O <=> Adenosine + Orthophosphate (R00183, EC 3.1.3.5). Catalysed by 5'/3'-nucleotidase: surE.
Inosine <=> Hypoxanthine. Inosine + Orthophosphate <=> Hypoxanthine + alpha-D-Ribose 1-phosphate (R01863, EC 2.4.2.1). Catalysed by purine-nucleoside phosphorylase: deoD.
D-Ribose 5-phosphate => 5-Phospho-alpha-D-ribose 1-diphosphate. ATP + D-Ribose 5-phosphate <=> AMP + 5-Phospho-alpha-D-ribose 1-diphosphate (R01049, EC 2.7.6.1). Catalysed by ribose-phosphate pyrophosphokinase: prsA (HPB8_949).
1-(5'-Phosphoribosyl)-5-amino-4-imidazolecarboxamide <=> 5-Amino-4-imidazolecarboxyamide. 1-(5'-Phosphoribosyl)-5-amino-4-imidazolecarboxamide + Diphosphate <=> 5-Amino-4-imidazolecarboxyamide + 5-Phospho-alpha-D-ribose 1-diphosphate (R04378, EC 2.4.2.7). Catalysed by adenine phosphoribosyltransferase: apt (HPB8_768).
Adenine <=> Deoxyadenosine. Deoxyadenosine + Orthophosphate <=> Adenine + 2-Deoxy-D-ribose 1-phosphate (R02557, EC 2.4.2.1). Catalysed by purine-nucleoside phosphorylase: deoD.
dAMP <=> dADP. ATP + dAMP <=> ADP + dADP (R01547, EC 2.7.4.3). Catalysed by adenylate kinase: adk.
dAMP <=> Deoxyadenosine. dAMP + H2O <=> Deoxyadenosine + Orthophosphate (R02088, EC 3.1.3.5). Catalysed by 5'/3'-nucleotidase: surE.
Deoxyinosine <=> Hypoxanthine. Deoxyinosine + Orthophosphate <=> Hypoxanthine + 2-Deoxy-D-ribose 1-phosphate (R02748, EC 2.4.2.1). Catalysed by purine-nucleoside phosphorylase: deoD.
AMP <=> Adenine. AMP + Diphosphate <=> Adenine + 5-Phospho-alpha-D-ribose 1-diphosphate (R00190, EC 2.4.2.7). Catalysed by adenine phosphoribosyltransferase: apt.
Adenosine <=> Adenine. Adenosine + Orthophosphate <=> Adenine + alpha-D-Ribose 1-phosphate (R01561, EC 2.4.2.1). Catalysed by purine-nucleoside phosphorylase: deoD.
Xanthine => Xanthosine 5'-phosphate. Xanthosine 5'-phosphate + Diphosphate <=> Xanthine + 5-Phospho-alpha-D-ribose 1-diphosphate (R02142, EC 2.4.2.22). Catalysed by xanthine phosphoribosyltransferase: gpt (HPB8_942).
Xanthosine 5'-phosphate => Xanthosine. Xanthosine 5'-phosphate + H2O <=> Xanthosine + Orthophosphate (R02719, EC 3.1.3.5). Catalysed by 5'/3'-nucleotidase: surE.
Xanthosine <=> Xanthine. Xanthosine + Orthophosphate <=> Xanthine + alpha-D-Ribose 1-phosphate (R02297, EC 2.4.2.1). Catalysed by purine-nucleoside phosphorylase: deoD.
Urea => HCO3- + Ammonia. Urea + 2 H2O <=> HCO3- + 2 Ammonia (R13420, EC 3.5.1.5). Catalysed by urease subunit alpha: ureC (HPB8_1493); urease subunit gamma/beta: ureA (HPB8_1492).
ADP => P1,P4-Bis(5'-adenosyl)tetraphosphate. ADP + ATP <=> Orthophosphate + P1,P4-Bis(5'-adenosyl)tetraphosphate (R00126, EC 2.7.7.53). Catalysed by ATP adenylyltransferase: HPB8_948.
GMP => IMP. IMP + Ammonia + NADP+ <=> GMP + NADPH + H+ (R01134, EC 1.7.1.7). Catalysed by GMP reductase: guaC (HPB8_1064).
Guanine => GMP. GMP + Diphosphate <=> Guanine + 5-Phospho-alpha-D-ribose 1-diphosphate (R01229, EC 2.4.2.22). Catalysed by xanthine phosphoribosyltransferase: gpt.
dGMP <=> Deoxyguanosine. dGMP + H2O <=> Deoxyguanosine + Orthophosphate (R01968, EC 3.1.3.5). Catalysed by 5'/3'-nucleotidase: surE.
dGMP <=> dGDP. ATP + dGMP <=> ADP + dGDP (R02090, EC 2.7.4.8). Catalysed by guanylate kinase: gmk.
N6-Succino-2-amino-2'-deoxyadenylate => dZMP. N6-Succino-2-amino-2'-deoxyadenylate <=> dZMP + Fumarate (R12851, EC 4.3.2.2). Catalysed by adenylosuccinate lyase: purB.
dZMP => dZDP. dZMP + ATP <=> dZDP + ADP (R12852, EC 2.7.4.8). Catalysed by guanylate kinase: gmk.
dZDP => dZTP. dZDP + ATP <=> dZTP + ADP (R12853, EC 2.7.4.6). Catalysed by nucleoside-diphosphate kinase: ndk.
Deoxyguanosine <=> Guanine. Deoxyguanosine + Orthophosphate <=> Guanine + 2-Deoxy-D-ribose 1-phosphate (R01969, EC 2.4.2.1). Catalysed by purine-nucleoside phosphorylase: deoD.
GTP => Guanosine 3'-diphosphate 5'-triphosphate. ATP + GTP <=> AMP + Guanosine 3'-diphosphate 5'-triphosphate (R00429, EC 2.7.6.5). Catalysed by GTP diphosphokinase / guanosine-3',5'-bis(diphosphate) 3'-diphosphatase: spoT (HPB8_984).
Guanosine 3'-diphosphate 5'-triphosphate <=> Guanosine 3',5'-bis(diphosphate). Guanosine 3'-diphosphate 5'-triphosphate + H2O <=> Guanosine 3',5'-bis(diphosphate) + Orthophosphate (R03409, EC 3.6.1.11, 3.6.1.40). Catalysed by exopolyphosphatase / guanosine-5'-triphosphate,3'-diphosphate pyrophosphatase: gppA (HPB8_1284).
Guanosine 3',5'-bis(diphosphate) <=> GDP. Guanosine 3',5'-bis(diphosphate) + H2O <=> GDP + Diphosphate (R00336, EC 3.1.7.2). Catalysed by GTP diphosphokinase / guanosine-3',5'-bis(diphosphate) 3'-diphosphatase: spoT.
IDP <=> ITP. ATP + IDP <=> ADP + ITP (R00722, EC 2.7.4.6). Catalysed by nucleoside-diphosphate kinase: ndk.
alpha-D-Ribose 1-phosphate <=> D-Ribose 5-phosphate (R01057, EC 5.4.2.2, 5.4.2.7). Catalysed by phosphopentomutase: deoB (HPB8_313); phosphomannomutase / phosphoglucomutase: algC (HPB8_205).
dIDP <=> dITP. ATP + dIDP <=> ADP + dITP (R03530, EC 2.7.4.6). Catalysed by nucleoside-diphosphate kinase: ndk.
2',3'-Cyclic AMP => 3'-AMP. 2',3'-Cyclic AMP + H2O <=> 3'-AMP (R03537, EC 3.1.4.16). Catalysed by 2',3'-cyclic-nucleotide 2'-phosphodiesterase / 3'-nucleotidase: cpdB (HPB8_1461).
3'-AMP => Adenosine. 3'-AMP + H2O <=> Adenosine + Orthophosphate (R01562, EC 3.1.3.6). Catalysed by 2',3'-cyclic-nucleotide 2'-phosphodiesterase / 3'-nucleotidase: cpdB; 5'/3'-nucleotidase: surE.
2',3'-Cyclic GMP => Guanosine 3'-phosphate. 2',3'-Cyclic GMP + H2O <=> Guanosine 3'-phosphate (R05135, EC 3.1.4.16). Catalysed by 2',3'-cyclic-nucleotide 2'-phosphodiesterase / 3'-nucleotidase: cpdB.
Guanosine 3'-phosphate => Guanosine. Guanosine 3'-phosphate + H2O <=> Guanosine + Orthophosphate (R02148, EC 3.1.3.6). Catalysed by 2',3'-cyclic-nucleotide 2'-phosphodiesterase / 3'-nucleotidase: cpdB; 5'/3'-nucleotidase: surE.
Adenylyl sulfate => P1,P4-Bis(5'-adenosyl)tetraphosphate. Adenylyl sulfate + ATP <=> Sulfate + P1,P4-Bis(5'-adenosyl)tetraphosphate (R01618, EC 2.7.7.53). Catalysed by ATP adenylyltransferase: HPB8_948.

Modules complete in this genome:
Adenine ribonucleotide biosynthesis, IMP => ADP,ATP (M00049)
Guanine ribonucleotide biosynthesis, IMP => GDP,GTP (M00050)
Deoxyribonucleotide biosynthesis, ADP/GDP/CDP/UDP => dATP/dGTP/dCTP/dUTP (M00053)
PRPP biosynthesis, ribose-5P => PRPP (M00005)
